One subsystem of Oleispira_sp_MAG_03_testmultiplegenomes (TheMEMOLab/SalmonMicrobialGenomeAtlas_SMGA), a genome-scale metabolic model of an organism or community that the file does not name: 19 reactions and 17 genes.

reaction | equation | compartment | EC | gene rule | PMID
aconitase (half-reaction A, Citrate hydro-lyase) | Citrate <-> cis-Aconitate + H2O | cytosol | 4.2.1.3 | Oleispira_sp._MAG_03__testmultiplegenomes.RAST.CDS.2066 or Oleispira_sp._MAG_03__testmultiplegenomes.RAST.CDS.1066 | -
aconitase (half-reaction B, Isocitrate hydro-lyase) | cis-Aconitate + H2O <-> Isocitrate | cytosol | 4.2.1.3 | Oleispira_sp._MAG_03__testmultiplegenomes.RAST.CDS.2066 or Oleispira_sp._MAG_03__testmultiplegenomes.RAST.CDS.1066 | -
Isocitrate lyase | Isocitrate -> glyoxylate + Succinate | cytosol | 4.1.3.1 | Oleispira_sp._MAG_03__testmultiplegenomes.RAST.CDS.2942 | -
succinate dehydrogenase | FAD + Succinate <-> FADH2 + Fumarate | cytosol | 1.3.5.1 | Oleispira_sp._MAG_03__testmultiplegenomes.RAST.CDS.852 or Oleispira_sp._MAG_03__testmultiplegenomes.RAST.CDS.851 | -
fumarate reductase | Fumarate + Menaquinol 8 -> Menaquinone 8 + Succinate | cytosol | - | Oleispira_sp._MAG_03__testmultiplegenomes.RAST.CDS.852 and Oleispira_sp._MAG_03__testmultiplegenomes.RAST.CDS.851 | -
Malate dehydrogenase (menaquinone 8 as acceptor) | L-malate + Menaquinone 8 -> Menaquinol 8 + Oxaloacetate | cytosol | - | Oleispira_sp._MAG_03__testmultiplegenomes.RAST.CDS.771 or Oleispira_sp._MAG_03__testmultiplegenomes.RAST.CDS.1597 | -
Oxaloacetate synthase, reversible | Citrate + CoA + H+ <-> Acetyl-CoA + H2O + Oxaloacetate | cytosol | - | Oleispira_sp._MAG_03__testmultiplegenomes.RAST.CDS.251 or Oleispira_sp._MAG_03__testmultiplegenomes.RAST.CDS.850 | -
phosphoenolpyruvate carboxykinase | ATP + Oxaloacetate -> ADP + CO2 + Phosphoenolpyruvate | cytosol | 4.1.1.49 | Oleispira_sp._MAG_03__testmultiplegenomes.RAST.CDS.823 | -
succinate dehydrogenase (irreversible) | Ubiquinone-8 + Succinate -> Fumarate + Ubiquinol-8 | cytosol | - | (Oleispira_sp._MAG_03__testmultiplegenomes.RAST.CDS.852 and Oleispira_sp._MAG_03__testmultiplegenomes.RAST.CDS.851) or Oleispira_sp._MAG_03__testmultiplegenomes.RAST.CDS.854 or Oleispira_sp._MAG_03__testmultiplegenomes.RAST.CDS.853 | -
fumarate reductase | 2-Demethylmenaquinol 8 + Fumarate -> 2-Demethylmenaquinone 8 + Succinate | cytosol | 1.3.99.1 | Oleispira_sp._MAG_03__testmultiplegenomes.RAST.CDS.852 and Oleispira_sp._MAG_03__testmultiplegenomes.RAST.CDS.851 | -
succinyl-CoA synthetase (ADP-forming) | ATP + CoA + Succinate <-> ADP + phosphate + Succinyl-CoA | cytosol | 6.2.1.5 | Oleispira_sp._MAG_03__testmultiplegenomes.RAST.CDS.3212 and Oleispira_sp._MAG_03__testmultiplegenomes.RAST.CDS.3211 | -
succinyl-CoA:enzyme N6-(dihydrolipoyl)lysine S-succinyltransferase, irreversible | dihydrolipoamide + Succinyl-CoA -> S-Succinyldihydrolipoamide + CoA | cytosol | - | Oleispira_sp._MAG_03__testmultiplegenomes.RAST.CDS.3214 | -
3-Carboxy-1-hydroxypropyl-ThPP:lipoamide | 3-Carboxy-1-hydroxypropyl-ThPP + lipoamide <-> S-Succinyldihydrolipoamide + Thiamine diphosphate | cytosol | - | Oleispira_sp._MAG_03__testmultiplegenomes.RAST.CDS.855 | -
2-oxoglutarate dehydrogenase | 2-Oxoglutarate + H+ + Thiamine diphosphate -> 3-Carboxy-1-hydroxypropyl-ThPP + CO2 | cytosol | - | Oleispira_sp._MAG_03__testmultiplegenomes.RAST.CDS.855 | -
fumarate reductase | Fumarate + Ubiquinol-8 -> Ubiquinone-8 + Succinate | cytosol | - | - | -
Fumarase | Fumarate + H2O <-> L-malate | cytosol | 4.2.1.2 | Oleispira_sp._MAG_03__testmultiplegenomes.RAST.CDS.496 | -
(S)-Malate:FAD oxidoreductase, irreversible | FAD + L-malate -> FADH2 + Oxaloacetate | cytosol | - | Oleispira_sp._MAG_03__testmultiplegenomes.RAST.CDS.1597 or Oleispira_sp._MAG_03__testmultiplegenomes.RAST.CDS.771 | -
Malate dehydrogenase (ubiquinone 8 as acceptor) | L-malate + Ubiquinone-8 -> Oxaloacetate + Ubiquinol-8 | cytosol | - | Oleispira_sp._MAG_03__testmultiplegenomes.RAST.CDS.1597 or Oleispira_sp._MAG_03__testmultiplegenomes.RAST.CDS.771 | -
succinate dehyrdogenase | FADH2 + Ubiquinone-8 <-> FAD + Ubiquinol-8 | cytosol | - | Oleispira_sp._MAG_03__testmultiplegenomes.RAST.CDS.851 or Oleispira_sp._MAG_03__testmultiplegenomes.RAST.CDS.852 | -

Genes: Oleispira_sp._MAG_03__testmultiplegenomes.RAST.CDS.855, Oleispira_sp._MAG_03__testmultiplegenomes.RAST.CDS.2066, Oleispira_sp._MAG_03__testmultiplegenomes.RAST.CDS.1066, Oleispira_sp._MAG_03__testmultiplegenomes.RAST.CDS.852, Oleispira_sp._MAG_03__testmultiplegenomes.RAST.CDS.851, Oleispira_sp._MAG_03__testmultiplegenomes.RAST.CDS.496, Oleispira_sp._MAG_03__testmultiplegenomes.RAST.CDS.2942, Oleispira_sp._MAG_03__testmultiplegenomes.RAST.CDS.1597, Oleispira_sp._MAG_03__testmultiplegenomes.RAST.CDS.771, Oleispira_sp._MAG_03__testmultiplegenomes.RAST.CDS.251, Oleispira_sp._MAG_03__testmultiplegenomes.RAST.CDS.850, Oleispira_sp._MAG_03__testmultiplegenomes.RAST.CDS.823, Oleispira_sp._MAG_03__testmultiplegenomes.RAST.CDS.854, Oleispira_sp._MAG_03__testmultiplegenomes.RAST.CDS.853, Oleispira_sp._MAG_03__testmultiplegenomes.RAST.CDS.3212, Oleispira_sp._MAG_03__testmultiplegenomes.RAST.CDS.3211, Oleispira_sp._MAG_03__testmultiplegenomes.RAST.CDS.3214

Subsystem: Citric acid cycle